ADN salvage in Arabidopsis thaliana
Subsystem of Arnold2014_fum2_Cold_Loopless_tpt2 (HAHerrmann/FluxSamplingCol0Fum2), a genome-scale metabolic model of Arabidopsis thaliana. It holds 4 reactions and 10 genes.

- Adenosine + ATP -> H+, proton + Adenosine 5-phosphate + ADP in the cytosol. ADN kinase (EC 2.7.1.20), encoded by ADK1 [AT3G09820] or ADK2 [AT5G03300].
- Adenosine + H2O, water -> H+, proton + Ribose + Adenine in the cytosol. ADN nucleosidase (EC 3.2.2.7), encoded by URH1 [AT2G36310].
- 5-Phosphoribosyl 1-pyrophosphate + Adenine -> Adenosine 5-phosphate + Diphosphate, Pyrophosphate in the cytosol. AD PRPP-transferase (EC 2.4.2.7), encoded by 2*(APT4 [AT4G12440] or APT5 [AT5G11160] or APT3 [AT4G22570] or APT1 [AT1G27450] or APT2 [AT1G80050]).
- Ribose + ATP -> Ribose 5-phosphate + ADP + H+, proton in the chloroplast. Ribokinase (EC 2.7.1.15), encoded by AT1G17160.

Genes: ADK1, ADK2, URH1, 2*, APT4, APT5, APT3, APT1, APT2, AT1G17160